AGORA2 Streptococcus agalactiae GB00679: Transport, extracellular (part 1 of 3)
Organism: Streptococcus agalactiae GB00679
465 reactions and 122 genes.

1. Glucuronate transport in via proton symport (in),1-hydroxy S-ibuprofen-glucuronide (1HIBUPGLU_St2)
   1-hydroxy S-ibuprofen-glucuronide [extracellular space] + H+ [extracellular space] => 1-hydroxy S-ibuprofen-glucuronide [cytosol] + H+ [cytosol]

2. beta-glucuronidase reaction product export,1-hydroxy S-ibuprofen (1HIBUP_Ste)
   1-hydroxy S-ibuprofen [cytosol] => 1-hydroxy S-ibuprofen [extracellular space]

3. Glucuronate transport in via proton symport 1-OH-midazolam-glucuronide (1HMDGLUCt2)
   1-OH-midazolam-glucuronide [extracellular space] + H+ [extracellular space] => 1-OH-midazolam-glucuronide [cytosol] + H+ [cytosol]

4. beta-glucuronidase reaction product export 1-OH-midazolam (1OHMDZte)
   1-OH-midazolam [cytosol] => 1-OH-midazolam [extracellular space]

5. Glucuronate transport in via proton symport 2-hydroxy-atorvastatin-acyl-glucuronide (2HATVACIDGLUCt2)
   2-hydroxy-atorvastatin-acyl-glucuronide [extracellular space] + H+ [extracellular space] => 2-hydroxy-atorvastatin-acyl-glucuronide [cytosol] + H+ [cytosol]

6. beta-glucuronidase reaction product export 2-hydroxy-atorvastatin-acid / ortho-hydroxy-atorvastatin acid (2HATVACIDte)
   2-hydroxy-atorvastatin-acid / ortho-hydroxy-atorvastatin acid [cytosol] => 2-hydroxy-atorvastatin-acid / ortho-hydroxy-atorvastatin acid [extracellular space]

7. Glucuronate transport in via proton symport 2-hydroxy-atorvastatin-lactone-glucuronide (2HATVLACGLUCt2)
   2-hydroxy-atorvastatin-lactone-glucuronide [extracellular space] + H+ [extracellular space] => 2-hydroxy-atorvastatin-lactone-glucuronide [cytosol] + H+ [cytosol]

8. beta-glucuronidase reaction product export 2-hydroxy-atorvastatin-lactone / ortho-hydroxy-atorvastatin lactone (2HATVLACte)
   2-hydroxy-atorvastatin-lactone / ortho-hydroxy-atorvastatin lactone [cytosol] => 2-hydroxy-atorvastatin-lactone / ortho-hydroxy-atorvastatin lactone [extracellular space]

9. Glucuronate transport in via proton symport (in),2-hydroxy S-ibuprofen-glucuronide (2HIBUPGLU_St2)
   2-hydroxy S-ibuprofen-glucuronide [extracellular space] + H+ [extracellular space] => 2-hydroxy S-ibuprofen-glucuronide [cytosol] + H+ [cytosol]

10. beta-glucuronidase reaction product export,2-hydroxy-S-ibuprofen (2HIBUP_Ste)
   2-hydroxy-S-ibuprofen [cytosol] => 2-hydroxy-S-ibuprofen [extracellular space]

11. Glucuronate transport in via proton symport 2-Hydroxy Carbamazepine Glucuronide (2OH_CBZ_GLCt2)
   2-Hydroxy Carbamazepine Glucuronide [extracellular space] + H+ [extracellular space] => 2-Hydroxy Carbamazepine Glucuronide [cytosol] + H+ [cytosol]

12. beta-glucuronidase reaction product export 2-Hydroxycarbamazepine (2OH_CBZte)
   2-Hydroxycarbamazepine [cytosol] => 2-Hydroxycarbamazepine [extracellular space]

13. Glucuronate transport in via proton symport 2-Hydroxymetronidazole Glucuronide (2OH_MTZ_GLCt2)
   2-Hydroxymetronidazole Glucuronide [extracellular space] + H+ [extracellular space] => 2-Hydroxymetronidazole Glucuronide [cytosol] + H+ [cytosol]

14. beta-glucuronidase reaction product export 2-Hydroxymetronidazole (2OH_MTZte)
   2-Hydroxymetronidazole [cytosol] => 2-Hydroxymetronidazole [extracellular space]

15. Glucuronate transport in via proton symport (in),3-hydroxy S-ibuprofen-glucuronide (3HIBUPGLU_St2)
   3-hydroxy S-ibuprofen-glucuronide [extracellular space] + H+ [extracellular space] => 3-hydroxy S-ibuprofen-glucuronide [cytosol] + H+ [cytosol]

16. beta-glucuronidase reaction product export,3-hydroxy S-ibuprofen (3HIBUP_Ste)
   3-hydroxy S-ibuprofen [cytosol] => 3-hydroxy S-ibuprofen [extracellular space]

17. beta-glucuronidase reaction product export 3-methoxy-acetaminophen (3MEACMPte)
   3-methoxy-acetaminophen [cytosol] => 3-methoxy-acetaminophen [extracellular space]

18. Glucuronate transport in via proton symport 3-Hydroxy Carbamazepine Glucuronide (3OH_CBZ_GLCt2)
   3-Hydroxy Carbamazepine Glucuronide [extracellular space] + H+ [extracellular space] => 3-Hydroxy Carbamazepine Glucuronide [cytosol] + H+ [cytosol]

19. beta-glucuronidase reaction product export 3-Hydroxycarbamazepine (3OH_CBZte)
   3-Hydroxycarbamazepine [cytosol] => 3-Hydroxycarbamazepine [extracellular space]

20. Glucuronate transport in via proton symport 3-Hydroxydesloratadine Glucuronide (3OH_DLOR_GLCt2)
   3-Hydroxydesloratadine Glucuronide [extracellular space] + H+ [extracellular space] => 3-Hydroxydesloratadine Glucuronide [cytosol] + H+ [cytosol]

21. beta-glucuronidase reaction product export 3-Hydroxydesloratadine (3OH_DLORte)
   3-Hydroxydesloratadine [cytosol] => 3-Hydroxydesloratadine [extracellular space]

22. Glucuronate transport in via proton symport 3-Hydroxy N-Desethylamiodarone Glucuronide (3-Hydroxy_MDEA_Glc) (M15) (3OH_MDEA_GLCt2)
   3-Hydroxy N-Desethylamiodarone Glucuronide (3-Hydroxy_MDEA_Glc) (M15) [extracellular space] + H+ [extracellular space] => 3-Hydroxy N-Desethylamiodarone Glucuronide (3-Hydroxy_MDEA_Glc) (M15) [cytosol] + H+ [cytosol]

23. beta-glucuronidase reaction product export 3-Hydroxy N-Desethylamiodarone (3-Hydroxy_MDEA) (M8) (3OH_MDEAte)
   3-Hydroxy N-Desethylamiodarone (3-Hydroxy_MDEA) (M8) [cytosol] => 3-Hydroxy N-Desethylamiodarone (3-Hydroxy_MDEA) (M8) [extracellular space]

24. Glucuronate transport in via proton symport 3-Hydroxymorphinan O-Glucuronide (3OH_MXN_GLCt2)
   3-Hydroxymorphinan O-Glucuronide [extracellular space] + H+ [extracellular space] => 3-Hydroxymorphinan O-Glucuronide [cytosol] + H+ [cytosol]

25. beta-glucuronidase reaction product export 3-Hydroxymorphinan (3OH_MXNte)
   3-Hydroxymorphinan [cytosol] => 3-Hydroxymorphinan [extracellular space]

26. Glucuronate transport in via proton symport 4-Dehydroxytempol 1-O-Glucuronide (4DH_TPNO_1GLCt2)
   4-Dehydroxytempol 1-O-Glucuronide [extracellular space] + H+ [extracellular space] => 4-Dehydroxytempol 1-O-Glucuronide [cytosol] + H+ [cytosol]

27. beta-glucuronidase reaction product export 4-Dehydroxytempol (4DH_TPNOte)
   4-Dehydroxytempol [cytosol] => 4-Dehydroxytempol [extracellular space]

28. Glucuronate transport in via proton symport 4-OH-midazolam-glucuronide (4HMDGLUCt2)
   4-OH-midazolam-glucuronide [extracellular space] + H+ [extracellular space] => 4-OH-midazolam-glucuronide [cytosol] + H+ [cytosol]

29. beta-glucuronidase reaction product export 4-OH-midazolam (4OHMDZte)
   4-OH-midazolam [cytosol] => 4-OH-midazolam [extracellular space]

30. Glucuronate transport in via proton symport 4-Hydroxydiclofenac Glucuronide (4OH_DCF_GLCt2)
   4-Hydroxydiclofenac Glucuronide [extracellular space] + H+ [extracellular space] => 4-Hydroxydiclofenac Glucuronide [cytosol] + H+ [cytosol]

31. beta-glucuronidase reaction product export 4-Hydroxydiclofenac (4OH_DCFte)
   4-Hydroxydiclofenac [cytosol] => 4-Hydroxydiclofenac [extracellular space]

32. Glucuronate transport in via proton symport 4-Hydroxybenzyl Ketoprofen Glucuronide (4OH_KP_GLCt2)
   4-Hydroxybenzyl Ketoprofen Glucuronide [extracellular space] + H+ [extracellular space] => 4-Hydroxybenzyl Ketoprofen Glucuronide [cytosol] + H+ [cytosol]

33. beta-glucuronidase reaction product export 4-Hydroxybenzyl Ketoprofen (4OH_KPte)
   4-Hydroxybenzyl Ketoprofen [cytosol] => 4-Hydroxybenzyl Ketoprofen [extracellular space]

34. Glucuronate transport in via proton symport 4-Hydroxy Levamisole Glucuronide (4OH_LEVOLE_GLCt2)
   4-Hydroxy Levamisole Glucuronide [extracellular space] + H+ [extracellular space] => 4-Hydroxy Levamisole Glucuronide [cytosol] + H+ [cytosol]

35. beta-glucuronidase reaction product export 4-Hydroxy Levamisole (M1) (4OH_LEVOLEte)
   4-Hydroxy Levamisole (M1) [cytosol] => 4-Hydroxy Levamisole (M1) [extracellular space]

36. Glucuronate transport in via proton symport 4-Hydroxymethamphetamine Glucuronide (4OH_METH_GLCt2)
   4-Hydroxymethamphetamine Glucuronide [extracellular space] + H+ [extracellular space] => 4-Hydroxymethamphetamine Glucuronide [cytosol] + H+ [cytosol]

37. beta-glucuronidase reaction product export 4-Hydroxymethamphetamine (4OH_METHte)
   4-Hydroxymethamphetamine [cytosol] => 4-Hydroxymethamphetamine [extracellular space]

38. Glucuronate transport in via proton symport 4-Hydroxypropranolol Glucuronide (4OH_PROPL_GLCt2)
   4-Hydroxypropranolol Glucuronide [extracellular space] + H+ [extracellular space] => 4-Hydroxypropranolol Glucuronide [cytosol] + H+ [cytosol]

39. beta-glucuronidase reaction product export 4-Hydroxypropanolol (4OH_PROPLte)
   4-Hydroxypropanolol [cytosol] => 4-Hydroxypropanolol [extracellular space]

40. Glucuronate transport in via proton symport 4-Hydroxy Triazolam Glucuronide (4OH_TRZ_GLCt2)
   4-Hydroxy Triazolam Glucuronide [extracellular space] + H+ [extracellular space] => 4-Hydroxy Triazolam Glucuronide [cytosol] + H+ [cytosol]

41. beta-glucuronidase reaction product export 4-Hydroxytriazolam (4OH_TRZte)
   4-Hydroxytriazolam [cytosol] => 4-Hydroxytriazolam [extracellular space]

42. Glucuronate transport in via proton symport 4-Hydroxyvoriconazole Glucuronide (4OH_VCZ_GLCt2)
   4-Hydroxyvoriconazole Glucuronide [extracellular space] + H+ [extracellular space] => 4-Hydroxyvoriconazole Glucuronide [cytosol] + H+ [cytosol]

43. beta-glucuronidase reaction product export 4-Hydroxyvoriconazole (4OH_VCZte)
   4-Hydroxyvoriconazole [cytosol] => 4-Hydroxyvoriconazole [extracellular space]

44. Glucuronate transport in via proton symport 5-hydroxy-fluvastatin-glucuronide (5OHFVSGLUt2)
   5-hydroxy-fluvastatin-glucuronide [extracellular space] + H+ [extracellular space] => 5-hydroxy-fluvastatin-glucuronide [cytosol] + H+ [cytosol]

45. beta-glucuronidase reaction product export 5-hydroxy-fluvastatin (5OHFVSte)
   5-hydroxy-fluvastatin [cytosol] => 5-hydroxy-fluvastatin [extracellular space]

46. Glucuronate transport in via proton symport 5-Hydroxy-Sulfapyridine-O-Glucuronide (5OH_SULFP_GLCt2)
   5-Hydroxy-Sulfapyridine-O-Glucuronide [extracellular space] + H+ [extracellular space] => 5-Hydroxy-Sulfapyridine-O-Glucuronide [cytosol] + H+ [cytosol]

47. beta-glucuronidase reaction product export 5-Hydroxy-Sulfapyridine (5OH_SULFPte)
   5-Hydroxy-Sulfapyridine [cytosol] => 5-Hydroxy-Sulfapyridine [extracellular space]

48. Glucuronate transport in via proton symport 6-beta-OH-gliclazide-glucuronide (6BHGLZGLCt2)
   6-beta-OH-gliclazide-glucuronide [extracellular space] + H+ [extracellular space] => 6-beta-OH-gliclazide-glucuronide [cytosol] + H+ [cytosol]

49. beta-glucuronidase reaction product export 6-beta-OH-gliclazide (6BHGLZte)
   6-beta-OH-gliclazide [cytosol] => 6-beta-OH-gliclazide [extracellular space]

50. Glucuronate transport in via proton symport 6-hydroxy-fluvastatin-glucuronide (6OHFVSGLUt2)
   6-hydroxy-fluvastatin-glucuronide [extracellular space] + H+ [extracellular space] => 6-hydroxy-fluvastatin-glucuronide [cytosol] + H+ [cytosol]

51. beta-glucuronidase reaction product export 6-hydroxy-fluvastatin (6OHFVSte)
   6-hydroxy-fluvastatin [cytosol] => 6-hydroxy-fluvastatin [extracellular space]

52. Glucuronate transport in via proton symport (in),7-beta-OH-gliclazide-glucuronide (7BHGLZGLCt2)
   7-beta-OH-gliclazide-glucuronide [extracellular space] + H+ [extracellular space] => 7-beta-OH-gliclazide-glucuronide [cytosol] + H+ [cytosol]

53. beta-glucuronidase reaction product export,7-beta-OH-gliclazide (7BHGLZte)
   7-beta-OH-gliclazide [cytosol] => 7-beta-OH-gliclazide [extracellular space]

54. Glucuronate transport in via proton symport 7-hydroxy-Efavirenz Glucuronide (7OH_EFV_GLCt2)
   7-hydroxy-Efavirenz Glucuronide [extracellular space] + H+ [extracellular space] => 7-hydroxy-Efavirenz Glucuronide [cytosol] + H+ [cytosol]

55. beta-glucuronidase reaction product export 7-hydroxy-Efavirenz (7OH_EFVte)
   7-hydroxy-Efavirenz [cytosol] => 7-hydroxy-Efavirenz [extracellular space]

56. Glucuronate transport in via proton symport 8 14-Dihydroxyefavirenz Glucuronide (814DIOH_EFV_GLCt2)
   8,14-Dihydroxyefavirenz Glucuronide [extracellular space] + H+ [extracellular space] => 8,14-Dihydroxyefavirenz Glucuronide [cytosol] + H+ [cytosol]

57. beta-glucuronidase reaction product export 8 14-Dihydroxyefavirenz (814DIOH_EFVte)
   8,14-Dihydroxyefavirenz [cytosol] => 8,14-Dihydroxyefavirenz [extracellular space]

58. Glucuronate transport in via proton symport 8-hydroxy-Efavirenz Glucuronide (8OH_EFV_GLCt2)
   8-hydroxy-Efavirenz Glucuronide [extracellular space] + H+ [extracellular space] => 8-hydroxy-Efavirenz Glucuronide [cytosol] + H+ [cytosol]

59. beta-glucuronidase reaction product export 8-hydroxy-Efavirenz (8OH_EFVte)
   8-hydroxy-Efavirenz [cytosol] => 8-hydroxy-Efavirenz [extracellular space]

60. Acetaldehyde Reversible Transport (ACALDt)
   Acetaldehyde [extracellular space] <=> Acetaldehyde [cytosol]

61. N-acetylglucosamine transport via proton symport irreversible (ACGAMt2)
   N-acetyl-D-glucosamine [extracellular space] + H+ [extracellular space] => N-acetyl-D-glucosamine [cytosol] + H+ [cytosol]

62. N-Acetyl-D-glucosamine transport via PEP:Pyr PTS (ACGApts), EC 2.7.1.69
   N-acetyl-D-glucosamine [extracellular space] + Phosphoenolpyruvate [cytosol] => N-acetyl-D-glucosamine 6-phosphate(2-) [cytosol] + Pyruvate [cytosol]
   Genes: SAG0339_RS118070 and unknown genes

63. Glucuronate transport in via proton symport Acetaminophen glucuronide (ACMPGLUt2)
   Acetaminophen glucuronide [extracellular space] + H+ [extracellular space] => Acetaminophen glucuronide [cytosol] + H+ [cytosol]

64. Glucuronate transport in via proton symport Acetaminophen Glucuronide (ACMP_GLCt2)
   Acetaminophen Glucuronide [extracellular space] + H+ [extracellular space] => Acetaminophen Glucuronide [cytosol] + H+ [cytosol]

65. beta-glucuronidase reaction product export Acetaminophen (ACMPte)
   acetaminophen/ paracetamol [cytosol] => acetaminophen/ paracetamol [extracellular space]

66. N-acetylneuraminic acid uptake via ABC transporter (ACNAMabc)
   N-acetylneuraminate [extracellular space] + ATP [cytosol] + H2O [cytosol] => N-acetylneuraminate [cytosol] + ADP [cytosol] + H+ [cytosol] + phosphate [cytosol]

67. R acetoin diffusion (ACTNdiff)
   (R)-Acetoin [extracellular space] <=> (R)-Acetoin [cytosol]

68. Glucuronate transport in via proton symport Acetyl 4-Aminobenzoylglycine Glucuronide (AC_AMN_B_GLY_GLCt2)
   Acetyl 4-Aminobenzoylglycine Glucuronide [extracellular space] + H+ [extracellular space] => Acetyl 4-Aminobenzoylglycine Glucuronide [cytosol] + H+ [cytosol]

69. beta-glucuronidase reaction product export Acetyl 4-Aminobenzoylglycine (AC_AMN_B_GLYte)
   Acetyl 4-Aminobenzoylglycine [cytosol] => Acetyl 4-Aminobenzoylglycine [extracellular space]

70. acetate transporter (ACtr)
   Acetate [extracellular space] <=> Acetate [cytosol]

71. Adenosylcobalamin transport via ABC system (ADOCBLabc)
   Adenosylcobalamin [extracellular space] + ATP [cytosol] + H2O [cytosol] => Adenosylcobalamin [cytosol] + ADP [cytosol] + H+ [cytosol] + phosphate [cytosol]
   Genes: 1154930.3.534_58.peg

72. L-alanyl-L-aspartate transport via ABC system (ALAASPabc)
   L-alanyl-L-aspartate [extracellular space] + ATP [cytosol] + H2O [cytosol] => ADP [cytosol] + L-alanyl-L-aspartate [cytosol] + H+ [cytosol] + phosphate [cytosol]
   Genes: SAG0339_RS115230 or (SAG0339_RS115240 or SAG0339_RS111450) or (SAG0339_RS111445 or SAG0339_RS115235) or (SAG0339_RS113960 or SAG0339_RS115250)

73. L-alanyl-L-glutamine transport via ABC system (ALAGLNabc)
   L-alanyl-L-glutamine [extracellular space] + ATP [cytosol] + H2O [cytosol] => ADP [cytosol] + L-alanyl-L-glutamine [cytosol] + H+ [cytosol] + phosphate [cytosol]
   Genes: SAG0339_RS115230 or (SAG0339_RS111450 or SAG0339_RS115240) or (SAG0339_RS115235 or SAG0339_RS111445) or (SAG0339_RS115250 or SAG0339_RS113960)

74. L-alanyl-L-glutamate transport via ABC system (ALAGLUabc)
   L-alanyl-L-glutamate [extracellular space] + ATP [cytosol] + H2O [cytosol] => ADP [cytosol] + L-alanyl-L-glutamate [cytosol] + H+ [cytosol] + phosphate [cytosol]
   Genes: SAG0339_RS115230 or (SAG0339_RS115240 or SAG0339_RS111450) or (SAG0339_RS111445 or SAG0339_RS115235) or (SAG0339_RS115250 or SAG0339_RS113960)

75. L-alanylglycine transport via ABC system (ALAGLYabc)
   L-alanylglycine [extracellular space] + ATP [cytosol] + H2O [cytosol] => ADP [cytosol] + L-alanylglycine [cytosol] + H+ [cytosol] + phosphate [cytosol]
   Genes: SAG0339_RS115230 or (SAG0339_RS111450 or SAG0339_RS115240) or (SAG0339_RS111445 or SAG0339_RS115235) or (SAG0339_RS115250 or SAG0339_RS113960)

76. L-alanyl-L-histidine transport via ABC system (ALAHISabc)
   L-alanyl-L-histidine [extracellular space] + ATP [cytosol] + H2O [cytosol] => ADP [cytosol] + L-alanyl-L-histidine [cytosol] + H+ [cytosol] + phosphate [cytosol]
   Genes: SAG0339_RS115230 or (SAG0339_RS115240 or SAG0339_RS111450) or (SAG0339_RS115235 or SAG0339_RS111445) or (SAG0339_RS113960 or SAG0339_RS115250)

77. L-alanyl-L-leucine transport via ABC system (ALALEUabc)
   L-alanyl-L-leucine [extracellular space] + ATP [cytosol] + H2O [cytosol] => ADP [cytosol] + L-alanyl-L-leucine [cytosol] + H+ [cytosol] + phosphate [cytosol]
   Genes: SAG0339_RS115230 or (SAG0339_RS115240 or SAG0339_RS111450) or (SAG0339_RS115235 or SAG0339_RS111445) or (SAG0339_RS115250 or SAG0339_RS113960)

78. L-alanyl-L-threonine transport via ABC system (ALATHRabc)
   L-alanyl-L-threonine [extracellular space] + ATP [cytosol] + H2O [cytosol] => ADP [cytosol] + L-alanyl-L-threonine [cytosol] + H+ [cytosol] + phosphate [cytosol]
   Genes: SAG0339_RS115230 or (SAG0339_RS111450 or SAG0339_RS115240) or (SAG0339_RS111445 or SAG0339_RS115235) or (SAG0339_RS113960 or SAG0339_RS115250)

79. L-Alanine Reversible Transport via Proton Symport (ALAt2r)
   L-alanine [extracellular space] + H+ [extracellular space] <=> L-alanine [cytosol] + H+ [cytosol]

80. Glucuronate transport in via proton symport 4-Hydroxyalprazolam Glucuronide (ALPZ_4OH_GLCt2)
   4-Hydroxyalprazolam Glucuronide [extracellular space] + H+ [extracellular space] => 4-Hydroxyalprazolam Glucuronide [cytosol] + H+ [cytosol]

81. beta-glucuronidase reaction product export 4-Hydroxyalprazolam (ALPZ_4OHte)
   4-Hydroxyalprazolam [cytosol] => 4-Hydroxyalprazolam [extracellular space]

82. Glucuronate transport in via proton symport Alpha-Hydroxyalprazolam Glucuronide (ALPZ_AOH_GLCt2)
   Alpha-Hydroxyalprazolam Glucuronide [extracellular space] + H+ [extracellular space] => Alpha-Hydroxyalprazolam Glucuronide [cytosol] + H+ [cytosol]

83. beta-glucuronidase reaction product export Alpha-Hydroxyalprazolam (ALPZ_AOHte)
   Alpha-Hydroxyalprazolam [cytosol] => Alpha-Hydroxyalprazolam [extracellular space]

84. Glucuronate transport in via proton symport Desmethylalfentanil Glucuronide (AM14 Glucuronide) (AM14_GLCt2)
   Desmethylalfentanil Glucuronide (AM14 Glucuronide) [extracellular space] + H+ [extracellular space] => Desmethylalfentanil Glucuronide (AM14 Glucuronide) [cytosol] + H+ [cytosol]

85. beta-glucuronidase reaction product export Desmethylalfentanil (AM14) (AM14te)
   Desmethylalfentanil (AM14) [cytosol] => Desmethylalfentanil (AM14) [extracellular space]

86. beta-glucuronidase reaction product export AM1c (cyclosporine) (AM1CCSte)
   AM1c (cyclosporine) [cytosol] => AM1c (cyclosporine) [extracellular space]

87. Glucuronate transport in via proton symport AM1c-glucuronide (cyclosporine) (AM1CGLCt2)
   AM1c-glucuronide (cyclosporine) [extracellular space] + H+ [extracellular space] => AM1c-glucuronide (cyclosporine) [cytosol] + H+ [cytosol]

88. Glucuronate transport in via proton symport N-(4-Hydroxyphenyl)Propanamide Glucuronide (AM5 Glucuronide) (AM5_GLCt2)
   N-(4-Hydroxyphenyl)Propanamide Glucuronide (AM5 Glucuronide) [extracellular space] + H+ [extracellular space] => N-(4-Hydroxyphenyl)Propanamide Glucuronide (AM5 Glucuronide) [cytosol] + H+ [cytosol]

89. beta-glucuronidase reaction product export N-(4-Hydroxyphenyl)Propanamide (AM5) (AM5te)
   N-(4-Hydroxyphenyl)Propanamide (AM5) [cytosol] => N-(4-Hydroxyphenyl)Propanamide (AM5) [extracellular space]

90. Glucuronate transport in via proton symport Desmethylnoralfentanil Glucuronide (AM6 Glucuronide) (AM6_GLCt2)
   Desmethylnoralfentanil Glucuronide (AM6 Glucuronide) [extracellular space] + H+ [extracellular space] => Desmethylnoralfentanil Glucuronide (AM6 Glucuronide) [cytosol] + H+ [cytosol]

91. beta-glucuronidase reaction product export Desmethylnoralfentanil (AM6) (AM6te)
   Desmethylnoralfentanil (AM6) [cytosol] => Desmethylnoralfentanil (AM6) [extracellular space]

92. Glucuronate transport in via proton symport Carboxylamiodarone Glucuronide (M19) (AMIO_C_GLCt2)
   Carboxylamiodarone Glucuronide (M19) [extracellular space] + H+ [extracellular space] => Carboxylamiodarone Glucuronide (M19) [cytosol] + H+ [cytosol]

93. beta-glucuronidase reaction product export Carboxylamiodarone (M12) (AMIO_Cte)
   Carboxylamiodarone (M12) [cytosol] => Carboxylamiodarone (M12) [extracellular space]

94. Glucuronate transport in via proton symport Amiodarone Glucuronide (M16) (AMIO_GLCt2)
   Amiodarone Glucuronide (M16) [extracellular space] + H+ [extracellular space] => Amiodarone Glucuronide (M16) [cytosol] + H+ [cytosol]

95. beta-glucuronidase reaction product export Amiodarone (AMIOte)
   Amiodarone [cytosol] => Amiodarone [extracellular space]

96. Glucuronate transport in via proton symport Amantadine M6 Glucuronide (AMNTD_M6_GLCt2)
   Amantadine M6 Glucuronide [extracellular space] + H+ [extracellular space] => Amantadine M6 Glucuronide [cytosol] + H+ [cytosol]

97. beta-glucuronidase reaction product export Oxidation Product Of M3 M6 (AMNTD_M6te)
   Oxidation Product Of M3 M6 [cytosol] => Oxidation Product Of M3 M6 [extracellular space]

98. Glucuronate transport in via proton symport 4-Aminobenzoylglycine Glucuronide (AMN_B_GLY_GLCt2)
   4-Aminobenzoylglycine Glucuronide [extracellular space] + H+ [extracellular space] => 4-Aminobenzoylglycine Glucuronide [cytosol] + H+ [cytosol]

99. beta-glucuronidase reaction product export 4-Aminobenzoylglycine (AMN_B_GLYte)
   4-Aminobenzoylglycine [cytosol] => 4-Aminobenzoylglycine [extracellular space]

100. arbutin transport via PEP:Pyr PTS (ARBTpts)
   Arbutin [extracellular space] + Phosphoenolpyruvate [cytosol] => Arbutin 6-phosphate [cytosol] + Pyruvate [cytosol]
   Genes: (SAG0339_RS119060 or SAG0339_RS117920) and unknown gene and (SAG0339_RS117920 or SAG0339_RS119060) and (SAG0339_RS117920 or SAG0339_RS119060) and SAG0339_RS118070

101. L-arabinose transport via ABC system (ARBabc), EC 3.6.3.17
   L-arabinose [extracellular space] + ATP [cytosol] + H2O [cytosol] => ADP [cytosol] + L-arabinose [cytosol] + H+ [cytosol] + phosphate [cytosol]
   Genes: SAG0339_RS111650

102. L-arginine transport via ABC system (ARGabc), EC 3.6.3.21
   L-arginine [extracellular space] + ATP [cytosol] + H2O [cytosol] => ADP [cytosol] + L-arginine [cytosol] + H+ [cytosol] + phosphate [cytosol]
   Genes: 1154930.3.1043_30.peg

103. Y+Lat2 Utilized Transport (r1667)
   L-arginine [extracellular space] + Ornithine [cytosol] <=> L-arginine [cytosol] + Ornithine [extracellular space]
   Genes: 1154930.3.1576.peg or 1154930.3.1640.peg

104. L arginine transport in via proton symport (ARGt2)
   L-arginine [extracellular space] + H+ [extracellular space] => L-arginine [cytosol] + H+ [cytosol]

105. arsenobetaine transport in via ABC system (ARSENBabc)
   Arsenobetaine [extracellular space] + ATP [cytosol] + H2O [cytosol] => ADP [cytosol] + Arsenobetaine [cytosol] + H+ [cytosol] + phosphate [cytosol]
   Genes: SAG0339_RS112015 and SAG0339_RS112010 and SAG0339_RS112015

106. L-asparagine reversible transport via proton symport (ASNt2r)
   L-asparagine [extracellular space] + H+ [extracellular space] <=> L-asparagine [cytosol] + H+ [cytosol]

107. L-aspartate reversible transport via proton symport (ASPt2r)
   L-aspartate [extracellular space] + H+ [extracellular space] <=> L-aspartate [cytosol] + H+ [cytosol]

108. beta-glucuronidase reaction product export atorvastatin-acid (ATVACIDte)
   atorvastatin-acid [cytosol] => atorvastatin-acid [extracellular space]

109. Glucuronate transport in via proton symport atorvastatin-acyl-glucuronide / G2 (ATVACYLGLUCt2)
   atorvastatin-acyl-glucuronide / G2 [extracellular space] + H+ [extracellular space] => atorvastatin-acyl-glucuronide / G2 [cytosol] + H+ [cytosol]

110. Glucuronate transport in via proton symport atorvastatin-ether-glucuronide -G1 (ATVETHGLUCt2)
   atorvastatin-ether-glucuronide -G1 [extracellular space] + H+ [extracellular space] => atorvastatin-ether-glucuronide -G1 [cytosol] + H+ [cytosol]

111. Glucuronate transport in via proton symport atorvastatin-lactone-ether-glucuronide / G3 (ATVLACGLUCt2)
   atorvastatin-lactone-ether-glucuronide / G3 [extracellular space] + H+ [extracellular space] => atorvastatin-lactone-ether-glucuronide / G3 [cytosol] + H+ [cytosol]

112. beta-glucuronidase reaction product export atorvastatin-lactone (ATVLACte)
   atorvastatin-lactone [cytosol] => atorvastatin-lactone [extracellular space]

113. Glucuronate transport in via proton symport Bis-(P-Hydroxy-Phenyl)-Pyridyl-2-Methane Glucuronide (BHPM_GLCt2)
   Bis-(P-Hydroxy-Phenyl)-Pyridyl-2-Methane Glucuronide [extracellular space] + H+ [extracellular space] => Bis-(P-Hydroxy-Phenyl)-Pyridyl-2-Methane Glucuronide [cytosol] + H+ [cytosol]

114. beta-glucuronidase reaction product export (Bis-(P-Hydroxyphenyl)-Pyridyl-2-Methane (BHPMte)
   (Bis-(P-Hydroxyphenyl)-Pyridyl-2-Methane [cytosol] => (Bis-(P-Hydroxyphenyl)-Pyridyl-2-Methane [extracellular space]

115. beta-glucuronidase reaction product export BILR 355 (BILR_355te)
   BILR 355 [cytosol] => BILR 355 [extracellular space]

116. Glucuronate transport in via proton symport BILR M10 (BILR_M10t2)
   BILR M10 [extracellular space] + H+ [extracellular space] => BILR M10 [cytosol] + H+ [cytosol]

117. Glucuronate transport in via proton symport BILR M12 (BILR_M12t2)
   BILR M12 [extracellular space] + H+ [extracellular space] => BILR M12 [cytosol] + H+ [cytosol]

118. beta-glucuronidase reaction product export BILR M14 (BILR_M14te)
   BILR M14 [cytosol] => BILR M14 [extracellular space]

119. Glucuronate transport in via proton symport BILR M15 (BILR_M15t2)
   BILR M15 [extracellular space] + H+ [extracellular space] => BILR M15 [cytosol] + H+ [cytosol]

120. Glucuronate transport in via proton symport BILR M16 (BILR_M16t2)
   BILR M16 [extracellular space] + H+ [extracellular space] => BILR M16 [cytosol] + H+ [cytosol]

121. beta-glucuronidase reaction product export BILR M7 (BILR_M7te)
   BILR M7 [cytosol] => BILR M7 [extracellular space]

122. Glucuronate transport in via proton symport Bosentan Glucuronide (BSN_GLCt2)
   Bosentan Glucuronide [extracellular space] + H+ [extracellular space] => Bosentan Glucuronide [cytosol] + H+ [cytosol]

123. beta-glucuronidase reaction product export Bosentan (BSNte)
   Bosentan [cytosol] => Bosentan [extracellular space]

124. Glucuronate transport in via proton symport Benzoic Acid Glucuronide (BZ_GLCt2)
   Benzoic Acid Glucuronide [extracellular space] + H+ [extracellular space] => Benzoic Acid Glucuronide [cytosol] + H+ [cytosol]

125. beta-glucuronidase reaction product export Benzoate (BZte)
   benzoate [cytosol] => benzoate [extracellular space]

126. Glucuronate transport in via proton symport (in),S-carboxy ibuprofen glucuronide (CARIBUPGLU_St2)
   S-carboxy ibuprofen glucuronide [extracellular space] + H+ [extracellular space] => S-carboxy ibuprofen glucuronide [cytosol] + H+ [cytosol]

127. beta-glucuronidase reaction product export,S-carboxy ibuprofen (CARIBUP_Ste)
   S-carboxy ibuprofen [cytosol] => S-carboxy ibuprofen [extracellular space]

128. Calcium transport via proton antiport, irreversible (CAt4i)
   calcium(2+) [extracellular space] + H+ [cytosol] => calcium(2+) [cytosol] + H+ [extracellular space]

129. Glucuronate transport in via proton symport Carbamazepine Glucuronide (CBZ_GLCt2)
   Carbamazepine Glucuronide [extracellular space] + H+ [extracellular space] => Carbamazepine Glucuronide [cytosol] + H+ [cytosol]

130. beta-glucuronidase reaction product export Carbamazepine (CBZte)
   Carbamazepine [cytosol] => Carbamazepine [extracellular space]

131. Glucuronate transport in via proton symport CD6168 Glucuronide (CD6168_GLCt2)
   CD6168 Glucuronide [extracellular space] + H+ [extracellular space] => CD6168 Glucuronide [cytosol] + H+ [cytosol]

132. beta-glucuronidase reaction product export CD6168 (CD6168te)
   CD6168 [cytosol] => CD6168 [extracellular space]

133. cellobiose transport via PEPPyr PTS (CELBpts)
   cellobiose [extracellular space] + Phosphoenolpyruvate [cytosol] => 6-Phospho-beta-D-glucosyl-(1,4)-D-glucose [cytosol] + Pyruvate [cytosol]
   Genes: (SAG0339_RS118840 and SAG0339_RS118830) or SAG0339_RS118835

134. L-cysteinylglycine transport via ABC system (CGLYabc)
   ATP [cytosol] + L-cysteinylglycine [extracellular space] + H2O [cytosol] => ADP [cytosol] + L-cysteinylglycine [cytosol] + H+ [cytosol] + phosphate [cytosol]
   Genes: SAG0339_RS115230 or (SAG0339_RS115240 or SAG0339_RS111450) or (SAG0339_RS111445 or SAG0339_RS115235) or (SAG0339_RS115250 or SAG0339_RS113960)

135. Glucuronate transport in via proton symport Chloramphenicol 3-Glucuronide (CHLPHNCL_GLCt2)
   Chloramphenicol 3-Glucuronide [extracellular space] + H+ [extracellular space] => Chloramphenicol 3-Glucuronide [cytosol] + H+ [cytosol]

136. choline transport via ABC system (CHLabc)
   ATP [cytosol] + Choline [extracellular space] + H2O [cytosol] => ADP [cytosol] + Choline [cytosol] + H+ [cytosol] + phosphate [cytosol]
   Genes: SAG0339_RS120240 and SAG0339_RS120255 and SAG0339_RS120245 and SAG0339_RS120250

137. Choline ABC transport (CHOLabc)
   ATP [cytosol] + Choline sulfate [extracellular space] + H2O [cytosol] => ADP [cytosol] + Choline sulfate [cytosol] + H+ [cytosol] + phosphate [cytosol]
   Genes: SAG0339_RS120250 and SAG0339_RS120245 and SAG0339_RS120240 and SAG0339_RS120255

138. Glucuronate transport in via proton symport Carboxycelecoxib Glucuronide (CLCXB_C_GLCt2)
   Carboxycelecoxib Glucuronide [extracellular space] + H+ [extracellular space] => Carboxycelecoxib Glucuronide [cytosol] + H+ [cytosol]

139. beta-glucuronidase reaction product export Carboxycelecoxib (CLCXB_Cte)
   Carboxycelecoxib [cytosol] => Carboxycelecoxib [extracellular space]

140. Glucuronate transport in via proton symport Celecoxib Glucuronide (CLCXB_GLCt2)
   Celecoxib Glucuronide [extracellular space] + H+ [extracellular space] => Celecoxib Glucuronide [cytosol] + H+ [cytosol]

141. beta-glucuronidase reaction product export Celecoxib (CLCXBte)
   Celecoxib [cytosol] => Celecoxib [extracellular space]

142. beta-glucuronidase reaction product export Clopidogrel Carboxylic Acid (CLOBI_Cte)
   Clopidogrel Carboxylic Acid [cytosol] => Clopidogrel Carboxylic Acid [extracellular space]

143. Glucuronate transport in via proton symport Clopidogrel Acyl-Beta-D-Glucuronide (CLOBI_GLCt2)
   Clopidogrel Acyl-Beta-D-Glucuronide [extracellular space] + H+ [extracellular space] => Clopidogrel Acyl-Beta-D-Glucuronide [cytosol] + H+ [cytosol]

144. CO2 Transporter via Diffusion (CO2t)
   CO2 [extracellular space] <=> CO2 [cytosol]

145. cobalt transport in/out via permease (no H+) (COBALTt5)
   Co2+ [cytosol] <=> Co2+ [extracellular space]
   Genes: SAG0339_RS118325 or SAG0339_RS113275

146. L-carnitine transport via ABC system (CRNabc)
   ATP [cytosol] + L-Carnitine [extracellular space] + H2O [cytosol] => ADP [cytosol] + L-Carnitine [cytosol] + H+ [cytosol] + phosphate [cytosol]
   Genes: SAG0339_RS120250 and SAG0339_RS120245 and SAG0339_RS120255 and SAG0339_RS120240

147. beta-glucuronidase reaction product export cerivastatin-M1 (CRVSM1te)
   cerivastatin-M1 [cytosol] => cerivastatin-M1 [extracellular space]

148. beta-glucuronidase reaction product export cerivastatin-M23 (CRVSM23te)
   cerivastatin-M23 [cytosol] => cerivastatin-M23 [extracellular space]

149. Crotono-betaine ABC transport (CTBTabc)
   ATP [cytosol] + crotonobetaine [extracellular space] + H2O [cytosol] => ADP [cytosol] + crotonobetaine [cytosol] + H+ [cytosol] + phosphate [cytosol]
   Genes: SAG0339_RS112015 and SAG0339_RS112010 and SAG0339_RS112015

150. Glucuronate transport in via proton symport cerivastatin-M1-glucuronide (CVM1GLUCt2)
   cerivastatin-M1-glucuronide [extracellular space] + H+ [extracellular space] => cerivastatin-M1-glucuronide [cytosol] + H+ [cytosol]

151. Glucuronate transport in via proton symport cerivastatin-M23-glucuronide (CVM23GLUCt2)
   cerivastatin-M23-glucuronide [extracellular space] + H+ [extracellular space] => cerivastatin-M23-glucuronide [cytosol] + H+ [cytosol]

152. L-cysteine transport via ABC system (CYSabc), EC 3.6.3.21
   ATP [cytosol] + L-cysteine [extracellular space] + H2O [cytosol] => ADP [cytosol] + L-cysteine [cytosol] + H+ [cytosol] + phosphate [cytosol]
   Genes: 1154930.3.1061_19.peg or 1154930.3.278_19.peg or 1154930.3.279_20.peg

153. Glucuronate transport in via proton symport Deaminated Amiodarone Glucuronide (M14) (DAA_GLCt2)
   Deaminated Amiodarone Glucuronide (M14) [extracellular space] + H+ [extracellular space] => Deaminated Amiodarone Glucuronide (M14) [cytosol] + H+ [cytosol]

154. beta-glucuronidase reaction product export Deaminated Amiodarone (M5) (DAAte)
   Deaminated Amiodarone (M5) [cytosol] => Deaminated Amiodarone (M5) [extracellular space]

155. diacetyl transport out via proton antiport (DACTt3)
   Diacetyl [cytosol] + H+ [extracellular space] => Diacetyl [extracellular space] + H+ [cytosol]

156. M-diaminopimelic acid ABC transport (DAPabc)
   meso-2,6-Diaminoheptanedioate [extracellular space] + ATP [cytosol] + H2O [cytosol] => meso-2,6-Diaminoheptanedioate [cytosol] + ADP [cytosol] + H+ [cytosol] + phosphate [cytosol]